# Cardiolipin Biosynthesis CL(i-13:0/i-17:0/a-17:0/i-15:0)[rac] (SMP0457308)

Organism: Homo sapiens
Category: Metabolite Pathway / Metabolic

## Reactions among these elements
1. Dihydroxyacetone phosphate + NADH => Glycerol 3-phosphate + NAD; catalysed by Glycerol-3-phosphate dehydrogenase [NAD(+)], cytoplasmic (GPD1)
2. Isotridecanoyl-CoA + Glycerol 3-phosphate => Coenzyme A + LysoPA(i-13:0/0:0); catalysed by Glycerol-3-phosphate acyltransferase (GPAM)
3. LysoPA(i-13:0/0:0) + Isoheptadecanoyl-CoA => PA(i-13:0/i-17:0) + Coenzyme A; catalysed by 1-Acyl-sn-glycerol-3-phosphate acyltransferase epsilon (AGPAT5)
4. Cytidine triphosphate + PA(i-13:0/i-17:0) => Pyrophosphate + CDP-DG(i-13:0/i-17:0); catalysed by Phosphatidate cytidylyltransferase 2 (CDS2)
5. CDP-DG(i-13:0/i-17:0) + Glycerol 3-phosphate => PGP(i-13:0/i-17:0) + Cytidine monophosphate; catalysed by CDP-diacylglycerol--glycerol-3-phosphate 3-phosphatidyltransferase, mitochondrial (PGS1)

## Proteins
Glycerol-3-phosphate dehydrogenase [NAD(+)], cytoplasmic (GPD1, P21695); 1-Acyl-sn-glycerol-3-phosphate acyltransferase epsilon (AGPAT5, Q9NUQ2); Phosphatidate cytidylyltransferase 2 (CDS2, O95674); CDP-diacylglycerol--glycerol-3-phosphate 3-phosphatidyltransferase, mitochondrial (PGS1, Q32NB8); Phosphatidylglycerophosphatase and protein-tyrosine phosphatase 1 (PTPMT1, Q8WUK0); Cardiolipin synthase (CRLS1, Q9UJA2); Glycerol-3-phosphate acyltransferase

## Genes in the diagram
GPAM

## Metabolites
CDP-DG(a-17:0/i-15:0); CDP-DG(i-13:0/i-17:0); Coenzyme A; Cytidine monophosphate; Cytidine triphosphate; Dihydroxyacetone phosphate; Glycerol 3-phosphate; Hydrogen Ion; Isoheptadecanoyl-CoA; Isotridecanoyl-CoA; LysoPA(i-13:0/0:0); NAD; NADH; PA(i-13:0/i-17:0); PG(16:0/16:0); PGP(i-13:0/i-17:0); Phosphate; Pyrophosphate; Water

## Description
Cardiolipin (CL) is an important component of the inner mitochondrial membrane where it constitutes about 20% of the total lipid composition. It is essential for the optimal function of numerous enzymes that are involved in mitochondrial energy metabolism (Wikipedia). Cardiolipin biosynthesis occurs mainly in the mitochondria, but there also exists an alternative synthesis route for CDP-diacylglycerol that takes place in the endoplasmic reticulum. This second route may supplement this pathway. All membrane-localized enzymes are coloured dark green in the image. First, dihydroxyacetone phosphate (or glycerone phosphate) from glycolysis is used by the cytosolic enzyme glycerol-3-phosphate dehydrogenase [NAD(+)] to synthesize sn-glycerol 3-phosphate. Second, the mitochondrial outer membrane enzyme glycerol-3-phosphate acyltransferase esterifies an acyl-group to the sn-1 position of sn-glycerol 3-phosphate to form 1-acyl-sn-glycerol 3-phosphate (lysophosphatidic acid or LPA). Third, the enzyme 1-acyl-sn-glycerol-3-phosphate acyltransferase converts LPA into phosphatidic acid (PA or 1,2-diacyl-sn-glycerol 3-phosphate) by esterifying an acyl-group to the sn-2 position of the glycerol backbone. PA is then transferred to the inner mitochondrial membrane to continue cardiolipin synthesis. Fourth, magnesium-dependent phosphatidate cytidylyltransferase catalyzes the conversion of PA into CDP-diacylglycerol. Fifth, CDP-diacylglycerol--glycerol-3-phosphate 3-phosphatidyltransferase synthesizes phosphatidylglycerophosphate (PGP). Sixth, phosphatidylglycerophosphatase and protein-tyrosine phosphatase dephosphorylates PGP to form phosphatidylglycerol (PG). Last, cardiolipin synthase catalyzes the synthesis of cardiolipin by transferring a phosphatidyl group from a second CDP-diacylglycerol to PG. It requires a divalent metal cation cofactor.

## References
PMID 16678169, PMID 21173190, PMID 22409430, PMID 18238778, PMID 16460752, PMID 24549054, PMID 7772607, PMID 14702039, PMID 17974005